ecMouseGEM (ecModels, model): Chondroitin sulfate degradation
Organism: an organism that the file does not name
131 reactions and 17 genes.

- chondroitin sulfate A (GalNAc4S-GlcA) proteoglycan + H2O => L-serine + chondroitin sulfate A (GalNAc4S-GlcA), free chain in the lysosome. MA-R07501, no gene assigned.
- chondroitin sulfate A (GalNAc4S-GlcA), free chain [lysosome] + H2O [lysosome] + 1.9425e-06 prot_P50429 [cytosol] => chondroitin sulfate A (GalNAc4S-GlcA), degradation product 1 [lysosome] + H+ [lysosome] + sulfate [lysosome]. (No1), encoded by Arsb.
- chondroitin sulfate A (GalNAc4S-GlcA), degradation product 1 + H2O => pmet_MA-R07504 in the lysosome. (arm), encoded by Hexa or Hexb or Hexdc.
- 0.00010443 prot_P29416 [cytosol] + pmet_MA-R07504 [lysosome] => chondroitin sulfate A (GalNAc4S-GlcA), degradation product 2 [lysosome] + N-acetylgalactosamine [lysosome]. (No1), encoded by Hexa.
- chondroitin sulfate A (GalNAc4S-GlcA), degradation product 2 + H2O => pmet_MA-R07505 in the lysosome. (arm), encoded by Gusb or Kl.
- pmet_MA-R07505 [lysosome] + 1.3889e-06 prot_P12265 [cytosol] => chondroitin sulfate A (GalNAc4S-GlcA), degradation product 3 [lysosome] + glucuronate [lysosome]. (No1), encoded by Gusb.
- chondroitin sulfate A (GalNAc4S-GlcA), degradation product 3 [lysosome] + H2O [lysosome] + 1.9425e-06 prot_P50429 [cytosol] => chondroitin sulfate A (GalNAc4S-GlcA), degradation product 4 [lysosome] + H+ [lysosome] + sulfate [lysosome]. (No1), encoded by Arsb.
- chondroitin sulfate A (GalNAc4S-GlcA), degradation product 4 + H2O => pmet_MA-R07507 in the lysosome. (arm), encoded by Hexa or Hexb or Hexdc or Hyal1 or Hyal2 or Hyal3 or Hyal4 or Hyal5.
- 0.00010443 prot_P29416 [cytosol] + pmet_MA-R07507 [lysosome] => chondroitin sulfate A (GalNAc4S-GlcA), degradation product 5 [lysosome] + N-acetylgalactosamine [lysosome]. (No1), encoded by Hexa.
- chondroitin sulfate A (GalNAc4S-GlcA), degradation product 5 + 4 H2O => D-xylose + 2 galactose + glucuronate + H+ + sulfate in the lysosome. MA-R07508, no gene assigned.
- 0.00010443 prot_P20060 [cytosol] + pmet_MA-R07507 [lysosome] => chondroitin sulfate A (GalNAc4S-GlcA), degradation product 5 [lysosome] + N-acetylgalactosamine [lysosome]. (No2), encoded by Hexb.
- 0.00010443 prot_Q3U4H6 [cytosol] + pmet_MA-R07507 [lysosome] => chondroitin sulfate A (GalNAc4S-GlcA), degradation product 5 [lysosome] + N-acetylgalactosamine [lysosome]. (No3), encoded by Hexdc.
- 1.3889e-06 prot_Q91ZJ9 [cytosol] + pmet_MA-R07507 [lysosome] => chondroitin sulfate A (GalNAc4S-GlcA), degradation product 5 [lysosome] + N-acetylgalactosamine [lysosome]. (No4), encoded by Hyal1.
- 1.3889e-06 prot_O35632 [cytosol] + pmet_MA-R07507 [lysosome] => chondroitin sulfate A (GalNAc4S-GlcA), degradation product 5 [lysosome] + N-acetylgalactosamine [lysosome]. (No5), encoded by Hyal2.
- 1.3889e-06 prot_Q8VEI3 [cytosol] + pmet_MA-R07507 [lysosome] => chondroitin sulfate A (GalNAc4S-GlcA), degradation product 5 [lysosome] + N-acetylgalactosamine [lysosome]. (No6), encoded by Hyal3.
- 1.3889e-06 prot_Q05A56 [cytosol] + pmet_MA-R07507 [lysosome] => chondroitin sulfate A (GalNAc4S-GlcA), degradation product 5 [lysosome] + N-acetylgalactosamine [lysosome]. (No7), encoded by Hyal4.
- 1.3889e-06 prot_Q812F3 [cytosol] + pmet_MA-R07507 [lysosome] => chondroitin sulfate A (GalNAc4S-GlcA), degradation product 5 [lysosome] + N-acetylgalactosamine [lysosome]. (No8), encoded by Hyal5.
- pmet_MA-R07505 [lysosome] + 1.3889e-06 prot_O35082 [cytosol] => chondroitin sulfate A (GalNAc4S-GlcA), degradation product 3 [lysosome] + glucuronate [lysosome]. (No2), encoded by Kl.
- 0.00010443 prot_P20060 [cytosol] + pmet_MA-R07504 [lysosome] => chondroitin sulfate A (GalNAc4S-GlcA), degradation product 2 [lysosome] + N-acetylgalactosamine [lysosome]. (No2), encoded by Hexb.
- 0.00010443 prot_Q3U4H6 [cytosol] + pmet_MA-R07504 [lysosome] => chondroitin sulfate A (GalNAc4S-GlcA), degradation product 2 [lysosome] + N-acetylgalactosamine [lysosome]. (No3), encoded by Hexdc.
- chondroitin sulfate A (GalNAc4S-GlcA), free chain + 2 H2O => pmet_MA-R07503 in the lysosome. (arm), encoded by Hexa or Hexb or Hexdc or Hyal1 or Hyal2 or Hyal3 or Hyal4 or Hyal5.
- 0.00010443 prot_P29416 [cytosol] + pmet_MA-R07503 [lysosome] => chondroitin sulfate A (GalNAc4S-GlcA), degradation product 2 [lysosome] + H+ [lysosome] + N-acetylgalactosamine [lysosome] + sulfate [lysosome]. (No1), encoded by Hexa.
- 0.00010443 prot_P20060 [cytosol] + pmet_MA-R07503 [lysosome] => chondroitin sulfate A (GalNAc4S-GlcA), degradation product 2 [lysosome] + H+ [lysosome] + N-acetylgalactosamine [lysosome] + sulfate [lysosome]. (No2), encoded by Hexb.
- 0.00010443 prot_Q3U4H6 [cytosol] + pmet_MA-R07503 [lysosome] => chondroitin sulfate A (GalNAc4S-GlcA), degradation product 2 [lysosome] + H+ [lysosome] + N-acetylgalactosamine [lysosome] + sulfate [lysosome]. (No3), encoded by Hexdc.
- pmet_MA-R07503 [lysosome] + 1.3889e-06 prot_Q91ZJ9 [cytosol] => chondroitin sulfate A (GalNAc4S-GlcA), degradation product 2 [lysosome] + H+ [lysosome] + N-acetylgalactosamine [lysosome] + sulfate [lysosome]. (No4), encoded by Hyal1.
- pmet_MA-R07503 [lysosome] + 1.3889e-06 prot_O35632 [cytosol] => chondroitin sulfate A (GalNAc4S-GlcA), degradation product 2 [lysosome] + H+ [lysosome] + N-acetylgalactosamine [lysosome] + sulfate [lysosome]. (No5), encoded by Hyal2.
- pmet_MA-R07503 [lysosome] + 1.3889e-06 prot_Q8VEI3 [cytosol] => chondroitin sulfate A (GalNAc4S-GlcA), degradation product 2 [lysosome] + H+ [lysosome] + N-acetylgalactosamine [lysosome] + sulfate [lysosome]. (No6), encoded by Hyal3.
- pmet_MA-R07503 [lysosome] + 1.3889e-06 prot_Q05A56 [cytosol] => chondroitin sulfate A (GalNAc4S-GlcA), degradation product 2 [lysosome] + H+ [lysosome] + N-acetylgalactosamine [lysosome] + sulfate [lysosome]. (No7), encoded by Hyal4.
- pmet_MA-R07503 [lysosome] + 1.3889e-06 prot_Q812F3 [cytosol] => chondroitin sulfate A (GalNAc4S-GlcA), degradation product 2 [lysosome] + H+ [lysosome] + N-acetylgalactosamine [lysosome] + sulfate [lysosome]. (No8), encoded by Hyal5.
- chondroitin sulfate B - dermatan sulfate (IdoA2S-GalNAc4S) proteoglycan + H2O => L-serine + chondroitin sulfate B - dermatan sulfate (IdoA2S-GalNAc4S), free chain in the lysosome. MA-R07513, no gene assigned.
- chondroitin sulfate B - dermatan sulfate (IdoA2S-GalNAc4S), free chain [lysosome] + H2O [lysosome] + 1.9425e-06 prot_P50429 [cytosol] => chondroitin sulfate B - dermatan sulfate (IdoA2S-GalNAc4S), degradation product 1 [lysosome] + H+ [lysosome] + sulfate [lysosome]. (No1), encoded by Arsb.
- chondroitin sulfate B - dermatan sulfate (IdoA2S-GalNAc4S), degradation product 1 + H2O => pmet_MA-R07516 in the lysosome. (arm), encoded by Hexa or Hexb or Hexdc.
- 0.00010443 prot_P29416 [cytosol] + pmet_MA-R07516 [lysosome] => chondroitin sulfate B - dermatan sulfate (IdoA2S-GalNAc4S), degradation product 2 [lysosome] + N-acetylgalactosamine [lysosome]. (No1), encoded by Hexa.
- chondroitin sulfate B - dermatan sulfate (IdoA2S-GalNAc4S), degradation product 2 [lysosome] + H2O [lysosome] + 1.9425e-06 prot_Q08890 [cytosol] => chondroitin sulfate B - dermatan sulfate (IdoA2S-GalNAc4S), degradation product 3 [lysosome] + H+ [lysosome] + sulfate [lysosome]. (No1), encoded by Ids.
- chondroitin sulfate B - dermatan sulfate (IdoA2S-GalNAc4S), degradation product 3 [lysosome] + H2O [lysosome] + 0.00033467 prot_P48441 [cytosol] => chondroitin sulfate A (GalNAc4S-GlcA), degradation product 3 [lysosome] + L-iduronic acid [lysosome]. (No1), encoded by Idua.
- 0.00010443 prot_P20060 [cytosol] + pmet_MA-R07516 [lysosome] => chondroitin sulfate B - dermatan sulfate (IdoA2S-GalNAc4S), degradation product 2 [lysosome] + N-acetylgalactosamine [lysosome]. (No2), encoded by Hexb.
- 0.00010443 prot_Q3U4H6 [cytosol] + pmet_MA-R07516 [lysosome] => chondroitin sulfate B - dermatan sulfate (IdoA2S-GalNAc4S), degradation product 2 [lysosome] + N-acetylgalactosamine [lysosome]. (No3), encoded by Hexdc.
- chondroitin sulfate B - dermatan sulfate (IdoA2S-GalNAc4S), free chain + 2 H2O => pmet_MA-R07515 in the lysosome. (arm), encoded by Hexa or Hexb or Hexdc or Hyal1 or Hyal2 or Hyal3 or Hyal4 or Hyal5.
- 0.00010443 prot_P29416 [cytosol] + pmet_MA-R07515 [lysosome] => chondroitin sulfate B - dermatan sulfate (IdoA2S-GalNAc4S), degradation product 2 [lysosome] + H+ [lysosome] + N-acetylgalactosamine [lysosome] + sulfate [lysosome]. (No1), encoded by Hexa.
- 0.00010443 prot_P20060 [cytosol] + pmet_MA-R07515 [lysosome] => chondroitin sulfate B - dermatan sulfate (IdoA2S-GalNAc4S), degradation product 2 [lysosome] + H+ [lysosome] + N-acetylgalactosamine [lysosome] + sulfate [lysosome]. (No2), encoded by Hexb.
- 0.00010443 prot_Q3U4H6 [cytosol] + pmet_MA-R07515 [lysosome] => chondroitin sulfate B - dermatan sulfate (IdoA2S-GalNAc4S), degradation product 2 [lysosome] + H+ [lysosome] + N-acetylgalactosamine [lysosome] + sulfate [lysosome]. (No3), encoded by Hexdc.
- 1.3889e-06 prot_Q91ZJ9 [cytosol] + pmet_MA-R07515 [lysosome] => chondroitin sulfate B - dermatan sulfate (IdoA2S-GalNAc4S), degradation product 2 [lysosome] + H+ [lysosome] + N-acetylgalactosamine [lysosome] + sulfate [lysosome]. (No4), encoded by Hyal1.
- 1.3889e-06 prot_O35632 [cytosol] + pmet_MA-R07515 [lysosome] => chondroitin sulfate B - dermatan sulfate (IdoA2S-GalNAc4S), degradation product 2 [lysosome] + H+ [lysosome] + N-acetylgalactosamine [lysosome] + sulfate [lysosome]. (No5), encoded by Hyal2.
- 1.3889e-06 prot_Q8VEI3 [cytosol] + pmet_MA-R07515 [lysosome] => chondroitin sulfate B - dermatan sulfate (IdoA2S-GalNAc4S), degradation product 2 [lysosome] + H+ [lysosome] + N-acetylgalactosamine [lysosome] + sulfate [lysosome]. (No6), encoded by Hyal3.
- 1.3889e-06 prot_Q05A56 [cytosol] + pmet_MA-R07515 [lysosome] => chondroitin sulfate B - dermatan sulfate (IdoA2S-GalNAc4S), degradation product 2 [lysosome] + H+ [lysosome] + N-acetylgalactosamine [lysosome] + sulfate [lysosome]. (No7), encoded by Hyal4.
- 1.3889e-06 prot_Q812F3 [cytosol] + pmet_MA-R07515 [lysosome] => chondroitin sulfate B - dermatan sulfate (IdoA2S-GalNAc4S), degradation product 2 [lysosome] + H+ [lysosome] + N-acetylgalactosamine [lysosome] + sulfate [lysosome]. (No8), encoded by Hyal5.
- chondroitin sulfate C (GalNAc6S-GlcA) proteoglycan + H2O => L-serine + chondroitin sulfate C (GalNAc6S-GlcA), free chain in the lysosome. MA-R07525, no gene assigned.
- chondroitin sulfate C (GalNAc6S-GlcA), free chain [lysosome] + H2O [lysosome] + 1.5632e-07 prot_P23780 [cytosol] + 1.5632e-07 prot_P16675 [cytosol] + 1.5632e-07 prot_O35657 [cytosol] + 1.5632e-07 prot_Q571E4 [cytosol] => chondroitin sulfate C (GalNAc6S-GlcA), degradation product 1 [lysosome] + H+ [lysosome] + sulfate [lysosome]. (No1), encoded by Ctsa and Galns and Glb1 and Neu1.
- chondroitin sulfate C (GalNAc6S-GlcA), degradation product 1 + H2O => pmet_MA-R07528 in the lysosome. (arm), encoded by Hexa or Hexb or Hexdc.
- 0.00010443 prot_P29416 [cytosol] + pmet_MA-R07528 [lysosome] => chondroitin sulfate C (GalNAc6S-GlcA), degradation product 2 [lysosome] + N-acetylgalactosamine [lysosome]. (No1), encoded by Hexa.
- chondroitin sulfate C (GalNAc6S-GlcA), degradation product 2 + H2O => pmet_MA-R07529 in the lysosome. (arm), encoded by Gusb or Kl.
- 1.3889e-06 prot_P12265 [cytosol] + pmet_MA-R07529 [lysosome] => chondroitin sulfate C (GalNAc6S-GlcA), degradation product 3 [lysosome] + glucuronate [lysosome]. (No1), encoded by Gusb.
- chondroitin sulfate C (GalNAc6S-GlcA), degradation product 3 [lysosome] + H2O [lysosome] + 1.5632e-07 prot_P23780 [cytosol] + 1.5632e-07 prot_P16675 [cytosol] + 1.5632e-07 prot_O35657 [cytosol] + 1.5632e-07 prot_Q571E4 [cytosol] => chondroitin sulfate C (GalNAc6S-GlcA), degradation product 4 [lysosome] + H+ [lysosome] + sulfate [lysosome]. (No1), encoded by Ctsa and Galns and Glb1 and Neu1.
- chondroitin sulfate C (GalNAc6S-GlcA), degradation product 4 + H2O => pmet_MA-R07532 in the lysosome. (arm), encoded by Hexa or Hexb or Hexdc.
- 0.00010443 prot_P29416 [cytosol] + pmet_MA-R07532 [lysosome] => chondroitin sulfate C (GalNAc6S-GlcA), degradation product 5 [lysosome] + N-acetylgalactosamine [lysosome]. (No1), encoded by Hexa.
- chondroitin sulfate C (GalNAc6S-GlcA), degradation product 5 + 4 H2O => D-xylose + 2 galactose + glucuronate + H+ + sulfate in the lysosome. MA-R07533, no gene assigned.
- 0.00010443 prot_P20060 [cytosol] + pmet_MA-R07532 [lysosome] => chondroitin sulfate C (GalNAc6S-GlcA), degradation product 5 [lysosome] + N-acetylgalactosamine [lysosome]. (No2), encoded by Hexb.
- 0.00010443 prot_Q3U4H6 [cytosol] + pmet_MA-R07532 [lysosome] => chondroitin sulfate C (GalNAc6S-GlcA), degradation product 5 [lysosome] + N-acetylgalactosamine [lysosome]. (No3), encoded by Hexdc.
- chondroitin sulfate C (GalNAc6S-GlcA), degradation product 3 + 2 H2O => pmet_MA-R07531 in the lysosome. (arm), encoded by Hexa or Hexb or Hexdc.
- 0.00010443 prot_P29416 [cytosol] + pmet_MA-R07531 [lysosome] => chondroitin sulfate C (GalNAc6S-GlcA), degradation product 5 [lysosome] + H+ [lysosome] + N-acetylgalactosamine [lysosome] + sulfate [lysosome]. (No1), encoded by Hexa.
- 0.00010443 prot_P20060 [cytosol] + pmet_MA-R07531 [lysosome] => chondroitin sulfate C (GalNAc6S-GlcA), degradation product 5 [lysosome] + H+ [lysosome] + N-acetylgalactosamine [lysosome] + sulfate [lysosome]. (No2), encoded by Hexb.
- 0.00010443 prot_Q3U4H6 [cytosol] + pmet_MA-R07531 [lysosome] => chondroitin sulfate C (GalNAc6S-GlcA), degradation product 5 [lysosome] + H+ [lysosome] + N-acetylgalactosamine [lysosome] + sulfate [lysosome]. (No3), encoded by Hexdc.
- 1.3889e-06 prot_O35082 [cytosol] + pmet_MA-R07529 [lysosome] => chondroitin sulfate C (GalNAc6S-GlcA), degradation product 3 [lysosome] + glucuronate [lysosome]. (No2), encoded by Kl.
- 0.00010443 prot_P20060 [cytosol] + pmet_MA-R07528 [lysosome] => chondroitin sulfate C (GalNAc6S-GlcA), degradation product 2 [lysosome] + N-acetylgalactosamine [lysosome]. (No2), encoded by Hexb.
- 0.00010443 prot_Q3U4H6 [cytosol] + pmet_MA-R07528 [lysosome] => chondroitin sulfate C (GalNAc6S-GlcA), degradation product 2 [lysosome] + N-acetylgalactosamine [lysosome]. (No3), encoded by Hexdc.
- chondroitin sulfate C (GalNAc6S-GlcA), free chain + 2 H2O => pmet_MA-R07527 in the lysosome. (arm), encoded by Hexa or Hexb or Hexdc.
- 0.00010443 prot_P29416 [cytosol] + pmet_MA-R07527 [lysosome] => chondroitin sulfate C (GalNAc6S-GlcA), degradation product 2 [lysosome] + H+ [lysosome] + N-acetylgalactosamine [lysosome] + sulfate [lysosome]. (No1), encoded by Hexa.
- 0.00010443 prot_P20060 [cytosol] + pmet_MA-R07527 [lysosome] => chondroitin sulfate C (GalNAc6S-GlcA), degradation product 2 [lysosome] + H+ [lysosome] + N-acetylgalactosamine [lysosome] + sulfate [lysosome]. (No2), encoded by Hexb.
- 0.00010443 prot_Q3U4H6 [cytosol] + pmet_MA-R07527 [lysosome] => chondroitin sulfate C (GalNAc6S-GlcA), degradation product 2 [lysosome] + H+ [lysosome] + N-acetylgalactosamine [lysosome] + sulfate [lysosome]. (No3), encoded by Hexdc.
- chondroitin sulfate D (GlcNAc6S-GlcA2S) proteoglycan + H2O => L-serine + chondroitin sulfate D (GlcNAc6S-GlcA2S), free chain in the lysosome. MA-R07541, no gene assigned.
- chondroitin sulfate D (GlcNAc6S-GlcA2S), free chain [lysosome] + H2O [lysosome] + 1.5632e-07 prot_P23780 [cytosol] + 1.5632e-07 prot_P16675 [cytosol] + 1.5632e-07 prot_O35657 [cytosol] + 1.5632e-07 prot_Q571E4 [cytosol] => chondroitin sulfate D (GlcNAc6S-GlcA2S), degradation product 1 [lysosome] + H+ [lysosome] + sulfate [lysosome]. (No1), encoded by Ctsa and Galns and Glb1 and Neu1.
- chondroitin sulfate D (GlcNAc6S-GlcA2S), degradation product 1 + H2O => pmet_MA-R07544 in the lysosome. (arm), encoded by Hexa or Hexb or Hexdc.
- 0.00010443 prot_P29416 [cytosol] + pmet_MA-R07544 [lysosome] => chondroitin sulfate D (GlcNAc6S-GlcA2S), degradation product 2 [lysosome] + N-acetylgalactosamine [lysosome]. (No1), encoded by Hexa.
- chondroitin sulfate D (GlcNAc6S-GlcA2S), degradation product 2 + H2O => chondroitin sulfate D (GlcNAc6S-GlcA2S), degradation product 3 + H+ + sulfate in the lysosome. MA-R07545, no gene assigned.
- chondroitin sulfate D (GlcNAc6S-GlcA2S), degradation product 3 + H2O => pmet_MA-R07546 in the lysosome. (arm), encoded by Gusb or Kl.
- 1.3889e-06 prot_P12265 [cytosol] + pmet_MA-R07546 [lysosome] => chondroitin sulfate D (GlcNAc6S-GlcA2S), degradation product 4 [lysosome] + glucuronate [lysosome]. (No1), encoded by Gusb.
- chondroitin sulfate D (GlcNAc6S-GlcA2S), degradation product 4 [lysosome] + H2O [lysosome] + 1.5632e-07 prot_P23780 [cytosol] + 1.5632e-07 prot_P16675 [cytosol] + 1.5632e-07 prot_O35657 [cytosol] + 1.5632e-07 prot_Q571E4 [cytosol] => chondroitin sulfate D (GlcNAc6S-GlcA2S), degradation product 5 [lysosome] + H+ [lysosome] + sulfate [lysosome]. (No1), encoded by Ctsa and Galns and Glb1 and Neu1.
- chondroitin sulfate D (GlcNAc6S-GlcA2S), degradation product 5 + H2O => pmet_MA-R07549 in the lysosome. (arm), encoded by Hexa or Hexb or Hexdc.
- 0.00010443 prot_P29416 [cytosol] + pmet_MA-R07549 [lysosome] => chondroitin sulfate D (GlcNAc6S-GlcA2S), degradation product 6 [lysosome] + N-acetylgalactosamine [lysosome]. (No1), encoded by Hexa.
- chondroitin sulfate D (GlcNAc6S-GlcA2S), degradation product 6 + H2O => chondroitin sulfate C (GalNAc6S-GlcA), degradation product 5 + H+ + sulfate in the lysosome. MA-R07550, no gene assigned.
- 0.00010443 prot_P20060 [cytosol] + pmet_MA-R07549 [lysosome] => chondroitin sulfate D (GlcNAc6S-GlcA2S), degradation product 6 [lysosome] + N-acetylgalactosamine [lysosome]. (No2), encoded by Hexb.
- 0.00010443 prot_Q3U4H6 [cytosol] + pmet_MA-R07549 [lysosome] => chondroitin sulfate D (GlcNAc6S-GlcA2S), degradation product 6 [lysosome] + N-acetylgalactosamine [lysosome]. (No3), encoded by Hexdc.
- chondroitin sulfate D (GlcNAc6S-GlcA2S), degradation product 4 + 2 H2O => pmet_MA-R07548 in the lysosome. (arm), encoded by Hexa or Hexb or Hexdc.
- 0.00010443 prot_P29416 [cytosol] + pmet_MA-R07548 [lysosome] => chondroitin sulfate D (GlcNAc6S-GlcA2S), degradation product 6 [lysosome] + H+ [lysosome] + N-acetylgalactosamine [lysosome] + sulfate [lysosome]. (No1), encoded by Hexa.
- 0.00010443 prot_P20060 [cytosol] + pmet_MA-R07548 [lysosome] => chondroitin sulfate D (GlcNAc6S-GlcA2S), degradation product 6 [lysosome] + H+ [lysosome] + N-acetylgalactosamine [lysosome] + sulfate [lysosome]. (No2), encoded by Hexb.
- 0.00010443 prot_Q3U4H6 [cytosol] + pmet_MA-R07548 [lysosome] => chondroitin sulfate D (GlcNAc6S-GlcA2S), degradation product 6 [lysosome] + H+ [lysosome] + N-acetylgalactosamine [lysosome] + sulfate [lysosome]. (No3), encoded by Hexdc.
- 1.3889e-06 prot_O35082 [cytosol] + pmet_MA-R07546 [lysosome] => chondroitin sulfate D (GlcNAc6S-GlcA2S), degradation product 4 [lysosome] + glucuronate [lysosome]. (No2), encoded by Kl.
- 0.00010443 prot_P20060 [cytosol] + pmet_MA-R07544 [lysosome] => chondroitin sulfate D (GlcNAc6S-GlcA2S), degradation product 2 [lysosome] + N-acetylgalactosamine [lysosome]. (No2), encoded by Hexb.
- 0.00010443 prot_Q3U4H6 [cytosol] + pmet_MA-R07544 [lysosome] => chondroitin sulfate D (GlcNAc6S-GlcA2S), degradation product 2 [lysosome] + N-acetylgalactosamine [lysosome]. (No3), encoded by Hexdc.
- chondroitin sulfate D (GlcNAc6S-GlcA2S), free chain + 2 H2O => pmet_MA-R07543 in the lysosome. (arm), encoded by Hexa or Hexb or Hexdc.
- 0.00010443 prot_P29416 [cytosol] + pmet_MA-R07543 [lysosome] => chondroitin sulfate D (GlcNAc6S-GlcA2S), degradation product 2 [lysosome] + H+ [lysosome] + N-acetylgalactosamine [lysosome] + sulfate [lysosome]. (No1), encoded by Hexa.
- 0.00010443 prot_P20060 [cytosol] + pmet_MA-R07543 [lysosome] => chondroitin sulfate D (GlcNAc6S-GlcA2S), degradation product 2 [lysosome] + H+ [lysosome] + N-acetylgalactosamine [lysosome] + sulfate [lysosome]. (No2), encoded by Hexb.
- 0.00010443 prot_Q3U4H6 [cytosol] + pmet_MA-R07543 [lysosome] => chondroitin sulfate D (GlcNAc6S-GlcA2S), degradation product 2 [lysosome] + H+ [lysosome] + N-acetylgalactosamine [lysosome] + sulfate [lysosome]. (No3), encoded by Hexdc.
- chondroitin sulfate E (GalNAc4,6diS-GlcA) proteoglycan + H2O => L-serine + chondroitin sulfate E (GalNAc4,6diS-GlcA), free chain in the lysosome. MA-R07557, no gene assigned.
- chondroitin sulfate E (GalNAc4,6diS-GlcA), free chain [lysosome] + H2O [lysosome] + 1.9425e-06 prot_P50429 [cytosol] => chondroitin sulfate E (GalNAc4,6diS-GlcA), degradation product 1 [lysosome] + H+ [lysosome] + sulfate [lysosome]. (No1), encoded by Arsb.
- chondroitin sulfate E (GalNAc4,6diS-GlcA), degradation product 1 [lysosome] + H2O [lysosome] + 1.5632e-07 prot_P23780 [cytosol] + 1.5632e-07 prot_P16675 [cytosol] + 1.5632e-07 prot_O35657 [cytosol] + 1.5632e-07 prot_Q571E4 [cytosol] => chondroitin sulfate E (GalNAc4,6diS-GlcA), degradation product 2 [lysosome] + H+ [lysosome] + sulfate [lysosome]. (No1), encoded by Ctsa and Galns and Glb1 and Neu1.
- chondroitin sulfate E (GalNAc4,6diS-GlcA), degradation product 2 + H2O => pmet_MA-R07561 in the lysosome. (arm), encoded by Hexa or Hexb or Hexdc.
- 0.00010443 prot_P29416 [cytosol] + pmet_MA-R07561 [lysosome] => chondroitin sulfate E (GalNAc4,6diS-GlcA), degradation product 3 [lysosome] + N-acetylgalactosamine [lysosome]. (No1), encoded by Hexa.
- chondroitin sulfate E (GalNAc4,6diS-GlcA), degradation product 3 + H2O => pmet_MA-R07562 in the lysosome. (arm), encoded by Gusb or Kl.
- 1.3889e-06 prot_P12265 [cytosol] + pmet_MA-R07562 [lysosome] => chondroitin sulfate E (GalNAc4,6diS-GlcA), degradation product 4 [lysosome] + glucuronate [lysosome]. (No1), encoded by Gusb.
- chondroitin sulfate E (GalNAc4,6diS-GlcA), degradation product 4 + 3 H2O => pmet_MA-R07563 in the lysosome. (arm), encoded by Hexa or Hexb or Hexdc.
- 0.00010443 prot_P29416 [cytosol] + pmet_MA-R07563 [lysosome] => chondroitin sulfate E (GalNAc4,6diS-GlcA), degradation product 7 [lysosome] + 2 H+ [lysosome] + N-acetylgalactosamine [lysosome] + 2 sulfate [lysosome]. (No1), encoded by Hexa.
- chondroitin sulfate E (GalNAc4,6diS-GlcA), degradation product 7 + 5 H2O => D-xylose + 2 galactose + glucuronate + 2 H+ + 2 sulfate in the lysosome. MA-R07567, no gene assigned.
- 0.00010443 prot_P20060 [cytosol] + pmet_MA-R07563 [lysosome] => chondroitin sulfate E (GalNAc4,6diS-GlcA), degradation product 7 [lysosome] + 2 H+ [lysosome] + N-acetylgalactosamine [lysosome] + 2 sulfate [lysosome]. (No2), encoded by Hexb.
- 0.00010443 prot_Q3U4H6 [cytosol] + pmet_MA-R07563 [lysosome] => chondroitin sulfate E (GalNAc4,6diS-GlcA), degradation product 7 [lysosome] + 2 H+ [lysosome] + N-acetylgalactosamine [lysosome] + 2 sulfate [lysosome]. (No3), encoded by Hexdc.
- chondroitin sulfate E (GalNAc4,6diS-GlcA), degradation product 4 [lysosome] + H2O [lysosome] + 1.9425e-06 prot_P50429 [cytosol] => chondroitin sulfate E (GalNAc4,6diS-GlcA), degradation product 5 [lysosome] + H+ [lysosome] + sulfate [lysosome]. (No1), encoded by Arsb.
- chondroitin sulfate E (GalNAc4,6diS-GlcA), degradation product 5 + H2O => pmet_MA-R07565 in the lysosome. (arm), encoded by Ctsa or Galns or Glb1 or Hyal1 or Hyal2 or Hyal3 or Hyal4 or Hyal5.
- 1.5632e-07 prot_P16675 [cytosol] + pmet_MA-R07565 [lysosome] => chondroitin sulfate E (GalNAc4,6diS-GlcA), degradation product 6 [lysosome] + H+ [lysosome] + sulfate [lysosome]. (No1), encoded by Ctsa.
- chondroitin sulfate E (GalNAc4,6diS-GlcA), degradation product 6 + H2O => pmet_MA-R07566 in the lysosome. (arm), encoded by Hexa or Hexb or Hexdc.
- 0.00010443 prot_P29416 [cytosol] + pmet_MA-R07566 [lysosome] => chondroitin sulfate E (GalNAc4,6diS-GlcA), degradation product 7 [lysosome] + N-acetylgalactosamine [lysosome]. (No1), encoded by Hexa.
- 0.00010443 prot_P20060 [cytosol] + pmet_MA-R07566 [lysosome] => chondroitin sulfate E (GalNAc4,6diS-GlcA), degradation product 7 [lysosome] + N-acetylgalactosamine [lysosome]. (No2), encoded by Hexb.
- 0.00010443 prot_Q3U4H6 [cytosol] + pmet_MA-R07566 [lysosome] => chondroitin sulfate E (GalNAc4,6diS-GlcA), degradation product 7 [lysosome] + N-acetylgalactosamine [lysosome]. (No3), encoded by Hexdc.
- 1.9425e-06 prot_Q571E4 [cytosol] + pmet_MA-R07565 [lysosome] => chondroitin sulfate E (GalNAc4,6diS-GlcA), degradation product 6 [lysosome] + H+ [lysosome] + sulfate [lysosome]. (No2), encoded by Galns.
- 0.027778 prot_P23780 [cytosol] + pmet_MA-R07565 [lysosome] => chondroitin sulfate E (GalNAc4,6diS-GlcA), degradation product 6 [lysosome] + H+ [lysosome] + sulfate [lysosome]. (No3), encoded by Glb1.
- 1.3889e-06 prot_Q91ZJ9 [cytosol] + pmet_MA-R07565 [lysosome] => chondroitin sulfate E (GalNAc4,6diS-GlcA), degradation product 6 [lysosome] + H+ [lysosome] + sulfate [lysosome]. (No4), encoded by Hyal1.
- 1.3889e-06 prot_O35632 [cytosol] + pmet_MA-R07565 [lysosome] => chondroitin sulfate E (GalNAc4,6diS-GlcA), degradation product 6 [lysosome] + H+ [lysosome] + sulfate [lysosome]. (No5), encoded by Hyal2.
- 1.3889e-06 prot_Q8VEI3 [cytosol] + pmet_MA-R07565 [lysosome] => chondroitin sulfate E (GalNAc4,6diS-GlcA), degradation product 6 [lysosome] + H+ [lysosome] + sulfate [lysosome]. (No6), encoded by Hyal3.
- 1.3889e-06 prot_Q05A56 [cytosol] + pmet_MA-R07565 [lysosome] => chondroitin sulfate E (GalNAc4,6diS-GlcA), degradation product 6 [lysosome] + H+ [lysosome] + sulfate [lysosome]. (No7), encoded by Hyal4.
- 1.3889e-06 prot_Q812F3 [cytosol] + pmet_MA-R07565 [lysosome] => chondroitin sulfate E (GalNAc4,6diS-GlcA), degradation product 6 [lysosome] + H+ [lysosome] + sulfate [lysosome]. (No8), encoded by Hyal5.
- 1.3889e-06 prot_O35082 [cytosol] + pmet_MA-R07562 [lysosome] => chondroitin sulfate E (GalNAc4,6diS-GlcA), degradation product 4 [lysosome] + glucuronate [lysosome]. (No2), encoded by Kl.
- 0.00010443 prot_P20060 [cytosol] + pmet_MA-R07561 [lysosome] => chondroitin sulfate E (GalNAc4,6diS-GlcA), degradation product 3 [lysosome] + N-acetylgalactosamine [lysosome]. (No2), encoded by Hexb.
- 0.00010443 prot_Q3U4H6 [cytosol] + pmet_MA-R07561 [lysosome] => chondroitin sulfate E (GalNAc4,6diS-GlcA), degradation product 3 [lysosome] + N-acetylgalactosamine [lysosome]. (No3), encoded by Hexdc.
- chondroitin sulfate E (GalNAc4,6diS-GlcA), free chain + 3 H2O => pmet_MA-R07559 in the lysosome. (arm), encoded by Hexa or Hexb or Hexdc or Hyal1 or Hyal2 or Hyal3 or Hyal4 or Hyal5.
- 0.00010443 prot_P29416 [cytosol] + pmet_MA-R07559 [lysosome] => chondroitin sulfate E (GalNAc4,6diS-GlcA), degradation product 3 [lysosome] + 2 H+ [lysosome] + N-acetylgalactosamine [lysosome] + 2 sulfate [lysosome]. (No1), encoded by Hexa.
- 0.00010443 prot_P20060 [cytosol] + pmet_MA-R07559 [lysosome] => chondroitin sulfate E (GalNAc4,6diS-GlcA), degradation product 3 [lysosome] + 2 H+ [lysosome] + N-acetylgalactosamine [lysosome] + 2 sulfate [lysosome]. (No2), encoded by Hexb.
- 0.00010443 prot_Q3U4H6 [cytosol] + pmet_MA-R07559 [lysosome] => chondroitin sulfate E (GalNAc4,6diS-GlcA), degradation product 3 [lysosome] + 2 H+ [lysosome] + N-acetylgalactosamine [lysosome] + 2 sulfate [lysosome]. (No3), encoded by Hexdc.
- 1.3889e-06 prot_Q91ZJ9 [cytosol] + pmet_MA-R07559 [lysosome] => chondroitin sulfate E (GalNAc4,6diS-GlcA), degradation product 3 [lysosome] + 2 H+ [lysosome] + N-acetylgalactosamine [lysosome] + 2 sulfate [lysosome]. (No4), encoded by Hyal1.
- 1.3889e-06 prot_O35632 [cytosol] + pmet_MA-R07559 [lysosome] => chondroitin sulfate E (GalNAc4,6diS-GlcA), degradation product 3 [lysosome] + 2 H+ [lysosome] + N-acetylgalactosamine [lysosome] + 2 sulfate [lysosome]. (No5), encoded by Hyal2.
- 1.3889e-06 prot_Q8VEI3 [cytosol] + pmet_MA-R07559 [lysosome] => chondroitin sulfate E (GalNAc4,6diS-GlcA), degradation product 3 [lysosome] + 2 H+ [lysosome] + N-acetylgalactosamine [lysosome] + 2 sulfate [lysosome]. (No6), encoded by Hyal3.
- 1.3889e-06 prot_Q05A56 [cytosol] + pmet_MA-R07559 [lysosome] => chondroitin sulfate E (GalNAc4,6diS-GlcA), degradation product 3 [lysosome] + 2 H+ [lysosome] + N-acetylgalactosamine [lysosome] + 2 sulfate [lysosome]. (No7), encoded by Hyal4.
- 1.3889e-06 prot_Q812F3 [cytosol] + pmet_MA-R07559 [lysosome] => chondroitin sulfate E (GalNAc4,6diS-GlcA), degradation product 3 [lysosome] + 2 H+ [lysosome] + N-acetylgalactosamine [lysosome] + 2 sulfate [lysosome]. (No8), encoded by Hyal5.